A KEGG organism pathway
Organism: Escherichia coli 55989 (EAEC) (Prokaryotes > Bacteria > Enterobacteria > Escherichia)
Derived from the reference map by orthology, which does not show that the pathway is active here.

Genes:
ddpX (EC55989_1620): D-ala-D-ala dipeptidase, Zn-dependent [K08641; EC 3.4.13.22]
ddlB (EC55989_0088): D-alanine:D-alanine ligase [K01921; EC 6.3.2.4]
ddlA (EC55989_0386): D-alanine-D-alanine ligase A [K01921; EC 6.3.2.4]
dadX (EC55989_1285): alanine racemase 2, PLP-binding [K01775; EC 5.1.1.1]
alr (EC55989_4546): alanine racemase 1, PLP-binding, biosynthetic [K01775; EC 5.1.1.1]
murF (EC55989_0082): UDP-N-acetylmuramoyl-tripeptide:D-alanyl-D-alanine ligase [K01929; EC 6.3.2.10]
mraY (EC55989_0083): phospho-N-acetylmuramoyl-pentapeptide transferase [K01000; EC 2.7.8.13]
murG (EC55989_0086): N-acetylglucosaminyl transferase [K02563; EC 2.4.1.227]

Name of this pathway: Vancomycin resistance - Escherichia coli 55989 (EAEC)
KEGG pathway eck01502
Class: Human Diseases > Drug resistance: antimicrobial
